One subsystem of Gut microbiome atlas model msp_0498, a genome-scale metabolic model of Ruminococcus sp. CAG:488 (metagenomic species pangenome msp_0498): 7 reactions.
The model file names no subsystems; reactions are grouped by the subsystem or pathway that their identifiers have in BiGG, VMH, KEGG or MetaCyc, so a group may be only a fragment of its pathway.

1. S-Formylglutathione hydrolase, EC 3.1.2.12
   H2O + S-Formylglutathione => GSH + Formate + H+  (cytosol)

2. Formate:NADP+ oxidoreductase, EC 1.2.1.43
   NADP + Formate => NADPH + CO2  (cytosol)

3. rxn07849, EC 1.2.99.5
   H2O + Formylmethanofuran <=> Formate + Methanofuran  (cytosol)

4. Hydrogen:(acceptor) oxidoreductase, EC 1.12.98.1
   Coenzyme F420 + H2 => Reduced coenzyme F420  (cytosol)

5. ATP:D-fructose-6-phosphate 1-phosphotransferase, EC 2.7.1.11
   ATP + D-fructose-6-phosphate => ADP + D-fructose-1,6-bisphosphate  (cytosol)

6. D-Fructose-1,6-bisphosphate 1-phosphohydrolase, EC 3.1.3.11
   H2O + D-fructose-1,6-bisphosphate => Phosphate + H+ + D-fructose-6-phosphate  (cytosol)

7. D-Fructose-1,6-bisphosphate D-glyceraldehyde-3-phosphate-lyase, EC 4.1.2.13
   D-fructose-1,6-bisphosphate <=> Glycerone-phosphate + Glyceraldehyde3-phosphate  (cytosol)

Subsystem: Methane metabolism